Pyrimidine catabolism in Acinetobacter baumannii WC A 694
Subsystem of AGORA2 Acinetobacter baumannii WC A 694, a genome-scale metabolic model of Acinetobacter baumannii WC A 694, version 2.01. It holds 8 reactions and 5 genes.

reaction | equation | compartment | EC | gene rule | PMID
DUTPDP: DUTP Diphosphatase | dUTP + H2O => dUMP + H+ + Diphosphate | cytosol | 3.6.1.-, 3.6.1.23, 3.6.1.9 | ACINWCA694_RS17445 | -
NTD1: 5-Nucleotidase (dUMP) | dUMP + H2O => Deoxyuridine + phosphate | cytosol | 3.1.3.5, 3.1.3.89 | ACINWCA694_RS08800 or (ACINWCA694_RS21495 or ACINWCA694_RS08500) | -
NTD3: 5-Nucleotidase (dCMP) | dCMP + H2O => Deoxycytidine + phosphate | cytosol | 3.1.3.5, 3.1.3.89 | ACINWCA694_RS08800 | -
NTD4: 5-Nucleotidase (CMP) | CMP + H2O => Cytidine + phosphate | cytosol | 3.1.3.5, 3.1.3.91 | ACINWCA694_RS08800 | -
PYNP1r: pyrimidine nucleoside phosphorylase cytosine | cytosine + alpha-D-Ribose 1-phosphate <=> Cytidine + phosphate | cytosol | 2.4.2.2 | - | -
NTD5: 5-Nucleotidase (dTMP) | dTMP + H2O => phosphate + Thymidine | cytosol | 3.1.3.35, 3.1.3.5, 3.1.3.89 | ACINWCA694_RS08800 | -
UP4GH: P1,P4-Bis(5-nucleosyl)-tetraphosphate nucleotidohydrolase | H2O + P1,P4-Bis(5-uridyl) tetraphosphate; UppppU <=> 2 H+ + UMP + UTP | cytosol | 3.6.1.17 | ACINWCA694_RS07175 | -
NTD2: 5-Nucleotidase (UMP) | H2O + UMP => phosphate + Uridine | cytosol | 3.1.3.5 | ACINWCA694_RS08800 | -